One subsystem of Path2Models BMID000000141250, a genome-scale metabolic model of Mycobacterium sp. (strain JLS): 12 reactions and 34 genes.
The model assigns no subsystems; reactions are grouped by the KEGG pathway of their KEGG reaction, so a group may be only a fragment of its pathway. Arrows are two-way because the pipeline did not curate directions.

1. R05248, EC 1.13.11.-
   H(+) + 2-Hydroxy-3-carboxy-6-oxo-7-methylocta-2,4-dienoate <-> 2,3-dihydroxy-p-cumate + dioxygen  (intracellular)
   Genes: Mjls_4210

2. R05290, EC 1.14.12.-, 1.14.12.10
   H(+) + NADH(2-) + p-toluate + dioxygen <-> cis-1,2-dihydroxy-4-methylcyclohexa-3,5-diene-1-carboxylate + NAD(+)  (intracellular)
   Genes: Mjls_1405 or Mjls_1406 or Mjls_1407

3. R05291, EC 1.14.12.-
   H(+) + p-toluate + dioxygen + NADPH <-> cis-1,2-dihydroxy-4-methylcyclohexa-3,5-diene-1-carboxylate + NADP(+)  (intracellular)
   Genes: Mjls_1405 or Mjls_1406 or Mjls_1407

4. acetaldehyde:NAD+ oxidoreductase (CoA-acetylating), EC 1.2.1.10
   H(+) + NADH(2-) + acetyl-CoA(4-) <-> CoA + acetaldehyde + NAD(+)  (intracellular)
   Genes: Mjls_4223 or Mjls_5043 or MetaCyc_GHV3_83_MONOMER or MetaCyc_GHV3_189_MONOMER or MetaCyc_GHV3_210_MONOMER or MetaCyc_GHV3_608_MONOMER or MetaCyc_GHV3_1644_MONOMER or MetaCyc_GHV3_1772_MONOMER or MetaCyc_GHV3_1774_MONOMER or MetaCyc_GHV3_2000_MONOMER or MetaCyc_GHV3_2594_MONOMER or MetaCyc_GHV3_3719_MONOMER or MetaCyc_GHV3_3761_MONOMER or MetaCyc_GHV3_4179_MONOMER or MetaCyc_GHV3_4241_MONOMER or MetaCyc_GHV3_4246_MONOMER or MetaCyc_GHV3_4815_MONOMER or MetaCyc_GHV3_5004_MONOMER or MetaCyc_GHV3_5213_MONOMER or MetaCyc_GHV3_4258_MONOMER or MetaCyc_GHV3_5087_MONOMER

5. 4-hydroxy-2-oxopentanoate pyruvate-lyase (acetaldehyde-forming), EC 4.1.3.39
   pyruvate + acetaldehyde <-> 4-hydroxy-2-oxopentanoate  (intracellular)
   Genes: Mjls_4224 or Mjls_5042 or MetaCyc_GHV3_4259_MONOMER or MetaCyc_GHV3_5086_MONOMER

6. R05428, EC 1.14.12.-
   H(+) + NADH(2-) + dioxygen + o-toluate <-> 1,6-dihydroxy-2-methylcyclohexa-2,4-diene-1-carboxylate + NAD(+)  (intracellular)
   Genes: Mjls_1405 or Mjls_1406 or Mjls_1407

7. R05665, EC 1.14.12.-, 1.14.12.10
   H(+) + NADH(2-) + dioxygen + m-toluate <-> NAD(+) + 1,2-Dihydroxy-3-methylcyclohexa-3,5-dienecarboxylate  (intracellular)
   Genes: Mjls_1405 or Mjls_1406 or Mjls_1407

8. R05247, EC 1.13.11.-, 1.14.12.-
   H(+) + NADH(2-) + dioxygen + p-cumate <-> cis-5,6-dihydroxy-4-isopropylcyclohexa-1,3-dienecarboxylate + NAD(+)  (intracellular)
   Genes: Mjls_3230

9. 2-hydroxy-5-methyl-cis,cis-muconic semialdehyde:NAD+ 6-oxidoreductase, EC 1.2.1.32
   H2O + 2-Hydroxy-5-methyl-cis,cis-muconic semialdehyde + NAD(+) <-> H(+) + H(+) + NADH(2-) + 2-Hydroxy-5-methyl-cis,cis-muconate  (intracellular)
   Genes: Mjls_4206

10. R05298, EC 4.1.3.-, 4.1.3.39
   pyruvate + propanal <-> 4-hydroxy-2-oxohexanoate  (intracellular)
   Genes: Mjls_4224 or Mjls_5042

11. R05297, EC 4.2.1.132, 4.2.1.80
   2-Hydroxy-cis-hex-2,4-dienoate + H2O <-> 4-hydroxy-2-oxohexanoate  (intracellular)

12. 2-Oxo-5-methyl-cis-muconate carboxy-lyase, EC 4.1.1.77
   H(+) + 5-methyl-2-oxo-3-hexene-1,6-dioate <-> CO(2) + 2-Hydroxy-cis-hex-2,4-dienoate  (intracellular)
   Genes: Mjls_4208 or Mjls_4209 or Mjls_5044

Genes: Mjls_4224, Mjls_5042, MetaCyc_GHV3_4259_MONOMER, MetaCyc_GHV3_5086_MONOMER, Mjls_4223, Mjls_5043, MetaCyc_GHV3_83_MONOMER, MetaCyc_GHV3_189_MONOMER, MetaCyc_GHV3_210_MONOMER, MetaCyc_GHV3_608_MONOMER, MetaCyc_GHV3_1644_MONOMER, MetaCyc_GHV3_1772_MONOMER, MetaCyc_GHV3_1774_MONOMER, MetaCyc_GHV3_2000_MONOMER, MetaCyc_GHV3_2594_MONOMER, MetaCyc_GHV3_3719_MONOMER, MetaCyc_GHV3_3761_MONOMER, MetaCyc_GHV3_4179_MONOMER, MetaCyc_GHV3_4241_MONOMER, MetaCyc_GHV3_4246_MONOMER, MetaCyc_GHV3_4815_MONOMER, MetaCyc_GHV3_5004_MONOMER, MetaCyc_GHV3_5213_MONOMER, MetaCyc_GHV3_4258_MONOMER, MetaCyc_GHV3_5087_MONOMER, Mjls_1405, Mjls_1406, Mjls_1407, Mjls_3230, Mjls_4210, Mjls_4206, Mjls_4208, Mjls_4209, Mjls_5044

Subsystem: Xylene degradation